2-Oxocarboxylic acid metabolism - Bacteroidetes bacterium
KEGG pathway bbau01210
Organism: Bacteroidetes bacterium (Prokaryotes > Bacteria > Bacteroidota > unclassified Bacteroidetes)
The steps and any description are KEGG's general ones. This genome's genes are matched to them by orthology.
Class: Pathway map

Citrate cycle, first carbon oxidation, oxaloacetate => 2-oxoglutarate (module M00010, complete in this genome)
1) Oxaloacetate + Acetyl-CoA => Citrate. Citrate + CoA <=> Acetyl-CoA + H2O + Oxaloacetate (R00351, EC 2.3.3.1). Catalysed by citrate synthase: AEM51_11975.
2) Citrate => Isocitrate. Citrate <=> cis-Aconitate + H2O (R01325, EC 4.2.1.3). Catalysed by aconitate hydratase: AEM51_11885. Then: Isocitrate <=> cis-Aconitate + H2O (R01900, EC 4.2.1.3). Catalysed by aconitate hydratase: AEM51_11885. Alternatively: Citrate <=> Isocitrate (R01324, EC 4.2.1.3). Catalysed by aconitate hydratase: AEM51_11885.
3) Isocitrate => 2-Oxoglutarate. Isocitrate + NADP+ <=> Oxalosuccinate + NADPH + H+ (R01899, EC 1.1.1.42). Catalysed by isocitrate dehydrogenase: AEM51_02450, AEM51_04920, AEM51_13635. Then: Oxalosuccinate <=> 2-Oxoglutarate + CO2 (R00268, EC 1.1.1.42). Catalysed by isocitrate dehydrogenase: AEM51_02450, AEM51_04920, AEM51_13635. Alternatively: Isocitrate + NADP+ <=> 2-Oxoglutarate + CO2 + NADPH + H+ (R00267, EC 1.1.1.42). Catalysed by isocitrate dehydrogenase: AEM51_02450, AEM51_04920, AEM51_13635.

Further reactions
3-Methyl-2-oxobutanoic acid <=> L-Valine. L-Valine + 2-Oxoglutarate <=> 3-Methyl-2-oxobutanoic acid + L-Glutamate (R01214, EC 2.6.1.42). Catalysed by branched-chain amino acid aminotransferase: AEM51_07450, AEM51_10320.
(S)-3-Methyl-2-oxopentanoic acid <=> L-Isoleucine. L-Isoleucine + 2-Oxoglutarate <=> (S)-3-Methyl-2-oxopentanoic acid + L-Glutamate (R02199, EC 2.6.1.42). Catalysed by branched-chain amino acid aminotransferase: AEM51_07450, AEM51_10320.
L-Aspartate => 4-Phospho-L-aspartate. ATP + L-Aspartate <=> ADP + 4-Phospho-L-aspartate (R00480, EC 2.7.2.4). Catalysed by aspartate kinase: AEM51_03270.
4-Phospho-L-aspartate => L-Aspartate 4-semialdehyde. L-Aspartate 4-semialdehyde + Orthophosphate + NADP+ <=> 4-Phospho-L-aspartate + NADPH + H+ (R02291, EC 1.2.1.11). Catalysed by aspartate-semialdehyde dehydrogenase: AEM51_13180.
Links 2-Oxoglutarate + L-Phenylalanine and L-Glutamate + Phenylpyruvate. L-Phenylalanine + 2-Oxoglutarate <=> Phenylpyruvate + L-Glutamate (R00694, EC 2.6.1.1). Catalysed by aspartate aminotransferase: AEM51_08500, AEM51_08750.
Links 2-Oxoglutarate + L-Tyrosine and L-Glutamate + 3-(4-Hydroxyphenyl)pyruvate. L-Tyrosine + 2-Oxoglutarate <=> 3-(4-Hydroxyphenyl)pyruvate + L-Glutamate (R00734, EC 2.6.1.1). Catalysed by aspartate aminotransferase: AEM51_08500, AEM51_08750.
2-Oxoglutarate => Succinyl-CoA. 2 Reduced ferredoxin + Succinyl-CoA + CO2 + 2 H+ <=> 2 Oxidized ferredoxin + 2-Oxoglutarate + CoA (R01197, EC 1.2.7.11, 1.2.7.3). Catalysed by 2-oxoglutarate/2-oxoacid ferredoxin oxidoreductase subunit alpha: AEM51_01565; 2-oxoglutarate/2-oxoacid ferredoxin oxidoreductase subunit beta: AEM51_01560.
2-Oxoglutarate => Succinyl-CoA. 2-Oxoglutarate + CoA + NAD+ <=> Succinyl-CoA + CO2 + NADH + H+ (R08549, EC 1.2.1.105). Catalysed by 2-oxoglutarate dehydrogenase E1 component: AEM51_00935; dihydrolipoyl dehydrogenase: AEM51_10635, AEM51_11925; 2-oxoglutarate dehydrogenase E2 component (dihydrolipoamide succinyltransferase): AEM51_04410, AEM51_12480.
2-Oxoadipate => Glutaryl-CoA. 2-Oxoadipate + CoA + NAD+ <=> Glutaryl-CoA + CO2 + NADH + H+ (R01933, EC 1.2.1.-). Catalysed by dihydrolipoyl dehydrogenase: AEM51_10635, AEM51_11925; 2-oxoglutarate dehydrogenase E2 component (dihydrolipoamide succinyltransferase): AEM51_04410, AEM51_12480.
Pyruvate => Acetyl-CoA. Pyruvate + CoA + NAD+ <=> Acetyl-CoA + CO2 + NADH + H+ (R00209, EC 1.2.1.104). Catalysed by pyruvate dehydrogenase E1 component subunit alpha: AEM51_13795; pyruvate dehydrogenase E1 component subunit beta: AEM51_02915; dihydrolipoyl dehydrogenase: AEM51_10635, AEM51_11925.
Pyruvate => Acetyl-CoA. 2 Reduced ferredoxin + Acetyl-CoA + CO2 + 2 H+ <=> 2 Oxidized ferredoxin + Pyruvate + CoA (R01196, EC 1.2.7.11). Catalysed by 2-oxoglutarate/2-oxoacid ferredoxin oxidoreductase subunit alpha: AEM51_01565; 2-oxoglutarate/2-oxoacid ferredoxin oxidoreductase subunit beta: AEM51_01560.
3-Methyl-2-oxobutanoic acid => 2-Methylpropanoyl-CoA. 3-Methyl-2-oxobutanoic acid + CoA + NAD+ <=> 2-Methylpropanoyl-CoA + CO2 + NADH + H+ (R01210, EC 1.2.1.25). Catalysed by dihydrolipoyl dehydrogenase: AEM51_10635, AEM51_11925; 2-oxoisovalerate dehydrogenase E1 component: AEM51_01440, AEM51_11340.
2-Oxobutanoate <=> (S)-2-Aminobutanoate. (S)-2-Aminobutanoate + 2-Oxoglutarate <=> 2-Oxobutanoate + L-Glutamate (R10991, EC 2.6.1.42). Catalysed by branched-chain amino acid aminotransferase: AEM51_07450, AEM51_10320.
(S)-3-Methyl-2-oxopentanoic acid => (S)-2-Methylbutanoyl-CoA. (S)-3-Methyl-2-oxopentanoic acid + CoA + NAD+ <=> (S)-2-Methylbutanoyl-CoA + CO2 + NADH + H+ (R03171, EC 1.2.1.25). Catalysed by dihydrolipoyl dehydrogenase: AEM51_10635, AEM51_11925; 2-oxoisovalerate dehydrogenase E1 component: AEM51_01440, AEM51_11340.
Oxaloacetate <=> L-Aspartate. L-Aspartate + 2-Oxoglutarate <=> Oxaloacetate + L-Glutamate (R00355, EC 2.6.1.1). Catalysed by aspartate aminotransferase: AEM51_08500, AEM51_08750.
4-Methyl-2-oxopentanoate <=> L-Leucine. L-Leucine + 2-Oxoglutarate <=> 4-Methyl-2-oxopentanoate + L-Glutamate (R01090, EC 2.6.1.42). Catalysed by branched-chain amino acid aminotransferase: AEM51_07450, AEM51_10320.
4-Methyl-2-oxopentanoate => 3-Methylbutanoyl-CoA. 4-Methyl-2-oxopentanoate + CoA + NAD+ <=> 3-Methylbutanoyl-CoA + CO2 + NADH + H+ (R01651, EC 1.2.1.25). Catalysed by dihydrolipoyl dehydrogenase: AEM51_10635, AEM51_11925; 2-oxoisovalerate dehydrogenase E1 component: AEM51_01440, AEM51_11340.
Links 2-Oxo-5-methylthiopentanoic acid and Homomethionine. 2-Oxo-5-methylthiopentanoic acid + L-Amino acid <=> Homomethionine + 2-Oxo acid (R08622, EC 2.6.1.-). Catalysed by branched-chain amino acid aminotransferase: AEM51_07450, AEM51_10320.
Links 2-Oxo-6-methylthiohexanoic acid and Dihomomethionine. 2-Oxo-6-methylthiohexanoic acid + L-Amino acid <=> Dihomomethionine + 2-Oxo acid (R08626, EC 2.6.1.-). Catalysed by branched-chain amino acid aminotransferase: AEM51_07450, AEM51_10320.

Modules complete in this genome
Citrate cycle, first carbon oxidation, oxaloacetate => 2-oxoglutarate (M00010)
Citrate cycle, second carbon oxidation, 2-oxoglutarate => oxaloacetate (M00011)
